superpathway of 5-aminoimidazole ribonucleotide biosynthesis in an organism or community that the file does not name
Subsystem of output_orthofinder_from_LF82 (PaulineGHG/aucomana), a genome-scale metabolic model of an organism or community that the file does not name. It holds 5 reactions and 5 genes.

- glycine + 5-phospho-β-D-ribosylamine + ATP -> H+ + ADP + phosphate + N1-(5-phospho-β-D-ribosyl)glycinamide in the cytosol. Phosphoribosylamine--glycine ligase, encoded by EC042_4372.
- N1-(5-phospho-β-D-ribosyl)glycinamide + formate + ATP -> H+ + N2-formyl-N1-(5-phospho-β-D-ribosyl)glycinamide + ADP + phosphate in the cytosol. Phosphoribosylglycinamide formyltransferase 2, encoded by EC042_2016.
- ATP + L-glutamine + N2-formyl-N1-(5-phospho-β-D-ribosyl)glycinamide + H2O -> H+ + L-glutamate + ADP + phosphate + 2-(formamido)-N1-(5-phospho-β-D-ribosyl)acetamidine in the cytosol. Phosphoribosylformylglycinamidine synthase, encoded by EC042_2761.
- ATP + 2-(formamido)-N1-(5-phospho-β-D-ribosyl)acetamidine -> H+ + ADP + phosphate + 5-amino-1-(5-phospho-β-D-ribosyl)imidazole in the cytosol. Phosphoribosylformylglycinamidine cyclo-ligase, encoded by EC042_2700.
- 5-phospho-β-D-ribosylamine + L-glutamate + diphosphate <-> 5-phospho-α-D-ribose 1-diphosphate + L-glutamine + H2O in the cytosol. Amidophosphoribosyltransferase, encoded by EC042_2553.